De Novo Triacylglycerol Biosynthesis TG(14:1(9Z)/15:0/18:3(6Z,9Z,12Z)) (SMP0088385, PW089404)

Organism: Rattus norvegicus
Category: Metabolic

Description:
A triglyceride (TG, triacylglycerol, TAG, or triacylglyceride) is an ester derived from glycerol and three fatty acids. Triglycerides are the main constituents of body fat in humans and other animals, as well as vegetable fat. They are also present in the blood to enable the bidirectional transference of adipose fat and blood glucose from the liver, and are a major component of human skin oils (Wikipedia). De novo biosynthesis of triglycerides is also known as the phosphatidic acid pathway, and it is mainly associated with the liver and adipose tissue. All membrane-localized enzymes are coloured dark green in the image. First, dihydroxyacetone phosphate (or glycerone phosphate) from glycolysis is used by the cytosolic enzyme glycerol-3-phosphate dehydrogenase [NAD(+)] to synthesize sn-glycerol 3-phosphate. Second, the mitochondrial outer membrane enzyme glycerol-3-phosphate acyltransferase esterifies an acyl-group to the sn-1 position of sn-glycerol 3-phosphate to form 1-acyl-sn-glycerol 3-phosphate (lysophosphatidic acid or LPA). The next three steps are localized to the endoplasmic reticulum membrane. The enzyme 1-acyl-sn-glycerol-3-phosphate acyltransferase converts LPA into phosphatidic acid (1,2-diacyl-sn-glycerol 3-phosphate) by esterifying an acyl-group to the sn-2 position of the glycerol backbone. Next, magnesium-dependent phosphatidate phosphatase catalyzes the conversion of phosphatidic acid into diacylglycerol. Last, the enzyme diacylglycerol O-acyltransferase synthesizes triacylglycerol from diacylglycerol and a fatty acyl-CoA.

Proteins:
Glycerol-3-phosphate dehydrogenase [NAD(+)] (Gpd1l, D3ZAP9); Glycerol-3-phosphate acyltransferase 2, mitochondrial (Gpat2, D3ZI76); 1-acylglycerol-3-phosphate O-acyltransferase 1; Lipin 2; Diacylglycerol O-acyltransferase 1 (Dgat1, Q9ERM3)

Metabolites:
Coenzyme A; DG(14:1(9Z)/15:0/0:0); Dihydroxyacetone phosphate; Glycerol 3-phosphate; Hydrogen Ion; LPA(14:1(9Z)/0:0); Myristoleoyl-CoA; NAD; NADH; PA(14:1(9Z)/15:0); Pentadecanoyl-CoA; Phosphate; TG(14:1(9Z)/15:0/18:3(6Z,9Z,12Z)); Water; gamma-Linolenoyl-CoA

Reactions:
1. NADH + Dihydroxyacetone phosphate + Hydrogen Ion => NAD + Glycerol 3-phosphate; catalyst: Glycerol-3-phosphate dehydrogenase [NAD(+)], cytoplasmic (Gpd1l)
2. Myristoleoyl-CoA + Glycerol 3-phosphate => Coenzyme A + LPA(14:1(9Z)/0:0); catalyst: Glycerol-3-phosphate acyltransferase 2, mitochondrial (Gpat2)
3. Transport: LPA(14:1(9Z)/0:0) [Mitochondrial Outer Membrane] => LPA(14:1(9Z)/0:0) [Endoplasmic Reticulum Membrane]
4. Pentadecanoyl-CoA + LPA(14:1(9Z)/0:0) => Coenzyme A + PA(14:1(9Z)/15:0); catalyst: 1-acylglycerol-3-phosphate O-acyltransferase 1
5. Water + PA(14:1(9Z)/15:0) => DG(14:1(9Z)/15:0/0:0) + Phosphate; catalyst: Lipin 2
6. gamma-Linolenoyl-CoA + DG(14:1(9Z)/15:0/0:0) => Coenzyme A + TG(14:1(9Z)/15:0/18:3(6Z,9Z,12Z)); catalyst: Diacylglycerol O-acyltransferase (Dgat1)

Linked pathways:
Glycolysis via Dihydroxyacetone phosphate